Transport reactions in Homo sapiens (part 7 of 9)
Subsystem of model_modified (SysBioChalmers/EnzymeConstrained_humanModels), a genome-scale metabolic model of Homo sapiens. It holds 1813 reactions and 329 genes.

- UDP-glucuronate [cytosol] + UMP [Golgi apparatus] ⇌ UDP-glucuronate [Golgi apparatus] + UMP [cytosol]. HMR_7204, no gene assigned.
- UDP-N-acetyl-D-galactosamine [cytosol] + UMP [Golgi apparatus] ⇌ UDP-N-acetyl-D-galactosamine [Golgi apparatus] + UMP [cytosol]. HMR_7433, encoded by SLC35A2.
- UDP-N-acetylglucosamine [cytosol] + UMP [Golgi apparatus] ⇌ UDP-N-acetylglucosamine [Golgi apparatus] + UMP [cytosol]. HMR_7434, encoded by SLC35D2 or SLC35D2-HSD17B3.
- UDP-glucuronate [cytosol] + UMP [endoplasmic reticulum] ⇌ UDP-glucuronate [endoplasmic reticulum] + UMP [cytosol]. HMR_4880, encoded by SLC35D1. PMID 9759482.
- H2O [cytosol] ⇌ H2O [Golgi apparatus]. HMR_4892, no gene assigned.
- Xyl-L-Ser-[protein] [endoplasmic reticulum] → Xyl-L-Ser-[protein] [Golgi apparatus]. HMR_7201, no gene assigned.
- glucose [cytosol] ⇌ glucose [Golgi apparatus]. HMR_7675, encoded by SLC2A1.
- CMP [Golgi apparatus] + CMP-N-acetylneuraminate [cytosol] ⇌ CMP [cytosol] + CMP-N-acetylneuraminate [Golgi apparatus]. HMR_7693, encoded by SLC35A1.
- GDP-L-fucose [cytosol] + GMP [Golgi apparatus] ⇌ GDP-L-fucose [Golgi apparatus] + GMP [cytosol]. HMR_7733, encoded by SLC35C1.
- GMP [cytosol] ⇌ GMP [lysosome]. HMR 7727, no gene assigned.
- PAPS [cytosol] ⇌ PAPS [Golgi apparatus]. HMR_7740, encoded by SLC35B2.
- GDP [cytosol] + H+ [cytosol] ⇌ GDP [Golgi apparatus] + H+ [Golgi apparatus]. HMR_7743, encoded by KPNA6 or XPO7 or XPO6.
- cGMP [cytosol] ⇌ cGMP [Golgi apparatus]. HMR 8084, no gene assigned.
- cAMP [cytosol] ⇌ cAMP [Golgi apparatus]. HMR 8086, no gene assigned.
- LacCer pool [cytosol] ⇌ LacCer pool [Golgi apparatus]. HMR_8145, no gene assigned.
- glucosylceramide pool [cytosol] ⇌ glucosylceramide pool [Golgi apparatus]. HMR_8146, encoded by CERT1.
- alpha-GalNAc-globoside [cytosol] ⇌ alpha-GalNAc-globoside [Golgi apparatus]. HMR_8199, no gene assigned.
- sulfatide galactocerebroside [cytosol] ⇌ sulfatide galactocerebroside [Golgi apparatus]. HMR_8207, no gene assigned.
- PAP [Golgi apparatus] → PAP [cytosol]. HMR_8793, no gene assigned.
- Pi [Golgi apparatus] → Pi [cytosol]. HMR_8834, no gene assigned.
- [protein]-L-serine [Golgi apparatus] ⇌ [protein]-L-serine [lysosome]. HMR 7432, no gene assigned.
- [protein]-L-serine [lysosome] ⇌ [protein]-L-serine [endoplasmic reticulum]. HMR 7198, no gene assigned.
- (alpha-D-mannosyl)8-beta-D-mannosyl-diacetylchitobiosyl-L-asparagine (protein) [endoplasmic reticulum] → (alpha-D-mannosyl)8-beta-D-mannosyl-diacetylchitobiosyl-L-asparagine (protein) [Golgi apparatus]. HMR_7307, no gene assigned.
- TAG-LD pool [cytosol] ⇌ TAG-LD pool [endoplasmic reticulum]. HMR_0664, encoded by DAGLA or DAGLB. PMID 10856719.
- ceramide pool [cytosol] ⇌ ceramide pool [endoplasmic reticulum]. HMR_0730, encoded by VAPA or CERT1 or VAPB or CSNK1G2 or PRKD1. PMID 10856719.
- glucosylceramide pool [cytosol] → glucosylceramide pool [endoplasmic reticulum]. HMR_0768, encoded by CERT1. PMID 10856719.
- 10,11-dihydro-LTB4-CoA [cytosol] → 10,11-dihydro-LTB4-CoA [endoplasmic reticulum]. HMR_1269, no gene assigned.
- prostaglandin H2 [cytosol] ⇌ prostaglandin H2 [endoplasmic reticulum]. HMR 1311, no gene assigned.
- thromboxane B2 [cytosol] ⇌ thromboxane B2 [endoplasmic reticulum]. HMR 1316, no gene assigned.
- 7alpha-hydroxycholest-4-en-3-one [cytosol] ⇌ 7alpha-hydroxycholest-4-en-3-one [endoplasmic reticulum]. HMR_1672, no gene assigned. PMID 12543708.
- leukotriene B5 [cytosol] ⇌ leukotriene B5 [endoplasmic reticulum]. HMR_2554, no gene assigned.
- glucose-6-phosphate [cytosol] ⇌ glucose-6-phosphate [endoplasmic reticulum]. HMR_4856, encoded by GPI or SLC37A4. PMID 11879177, 12062448.
- UDP-glucose [cytosol] ⇌ UDP-glucose [endoplasmic reticulum]. HMR_4878, no gene assigned. PMID 7050120.
- UDP-N-acetylglucosamine [cytosol] + UMP [endoplasmic reticulum] → UDP-N-acetylglucosamine [endoplasmic reticulum] + UMP [cytosol]. HMR_4881, encoded by SLC35D2 or SLC35D2-HSD17B3. PMID 12759756, 17466261, 9759482.
- O2 [cytosol] ⇌ O2 [endoplasmic reticulum]. HMR_4894, no gene assigned.
- ADP [endoplasmic reticulum] + ATP [cytosol] → ADP [cytosol] + ATP [endoplasmic reticulum]. HMR_4906, encoded by NME1-NME2 or NME3 or NME7 or AK9 or NME6 or NME1 or NME2. PMID 1459, 18406340, 8132483, 14598172.
- glucose [cytosol] ⇌ glucose [endoplasmic reticulum]. HMR_5027, encoded by SLC2A1. PMID 11780753, 11780754, 11882499, 16314530, 16669350, 9770484.
- H+ [cytosol] + Pi [cytosol] ⇌ H+ [endoplasmic reticulum] + Pi [endoplasmic reticulum]. HMR_5342, encoded by SLC17A3. PMID 8691743.
- UDP-galactose [cytosol] + UMP [endoplasmic reticulum] → UDP-galactose [endoplasmic reticulum] + UMP [cytosol]. HMR 6385, encoded by SLC35A2. PMID 12759756.
- glucose-6-phosphate [cytosol] + Pi [endoplasmic reticulum] → glucose-6-phosphate [endoplasmic reticulum] + Pi [cytosol]. HMR_6386, encoded by SLC37A4. PMID 12811562.
- Na+ [cytosol] + Pi [cytosol] ⇌ Na+ [endoplasmic reticulum] + Pi [endoplasmic reticulum]. HMR_6387, no gene assigned. PMID 17466261.
- alpha-tocotrienol [cytosol] ⇌ alpha-tocotrienol [endoplasmic reticulum]. HMR_6425, no gene assigned.
- gamma-tocopherol [cytosol] ⇌ gamma-tocopherol [endoplasmic reticulum]. HMR_6463, no gene assigned.
- alpha-tocopherol [cytosol] ⇌ alpha-tocopherol [endoplasmic reticulum]. HMR_6475, no gene assigned.
- retinol [cytosol] ⇌ retinol [endoplasmic reticulum]. HMR 6629, no gene assigned.
- dolichol [cytosol] ⇌ dolichol [endoplasmic reticulum]. HMR_7262, no gene assigned.
- dolichyl-phosphate-D-mannose [cytosol] → dolichyl-phosphate-D-mannose [endoplasmic reticulum]. HMR_7272, no gene assigned.
- G00006 [cytosol] → G00006 [endoplasmic reticulum]. HMR_7273, no gene assigned.
- FADH2 [cytosol] → FADH2 [endoplasmic reticulum]. HMR_7789, no gene assigned.
- estrone-glucuronide [cytosol] ⇌ estrone-glucuronide [endoplasmic reticulum]. HMR_7963, no gene assigned.
- androsterone-glucuronide [cytosol] ⇌ androsterone-glucuronide [endoplasmic reticulum]. HMR_7966, no gene assigned.
- etiocholan-3alpha-ol-17-one 3-glucuronide [cytosol] ⇌ etiocholan-3alpha-ol-17-one 3-glucuronide [endoplasmic reticulum]. HMR_7981, no gene assigned.
- 16-glucuronide-estriol [cytosol] ⇌ 16-glucuronide-estriol [endoplasmic reticulum]. HMR_7985, no gene assigned.
- 5alpha-dihydrotestosterone-glucuronide [cytosol] ⇌ 5alpha-dihydrotestosterone-glucuronide [endoplasmic reticulum]. HMR_7989, no gene assigned.
- sphingosine-1-phosphate [cytosol] ⇌ sphingosine-1-phosphate [endoplasmic reticulum]. HMR_8234, no gene assigned.
- sphinganine-1-phosphate [cytosol] ⇌ sphinganine-1-phosphate [endoplasmic reticulum]. HMR_8239, no gene assigned.
- D-glucurono-6,3-lactone [cytosol] ⇌ D-glucurono-6,3-lactone [endoplasmic reticulum]. HMR_8350, no gene assigned.
- testosterone glucuronide [cytosol] ⇌ testosterone glucuronide [endoplasmic reticulum]. HMR_8851, no gene assigned.
- leukotriene B4 [cytosol] ⇌ leukotriene B4 [endoplasmic reticulum]. HMR_8915, no gene assigned.
- etiocholanolone [cytosol] ⇌ etiocholanolone [endoplasmic reticulum]. HMR 9177, no gene assigned.
- glycophosphatidylinositol-(GPI)-anchored-protein-precursor [endoplasmic reticulum] ⇌ glycophosphatidylinositol-(GPI)-anchored-protein-precursor [cytosol]. HMR_9732, no gene assigned.
- glycophosphatidylinositol-(GPI)-anchored-protein-precursor [cytosol] ⇌ glycophosphatidylinositol-(GPI)-anchored-protein-precursor [extracellular]. HMR_9731, no gene assigned.
- 5alpha-dihydrotestosterone-glucuronide [cytosol] + ATP [cytosol] + H2O [cytosol] → 5alpha-dihydrotestosterone-glucuronide [extracellular] + ADP [cytosol] + H+ [cytosol] + Pi [cytosol]. Glucuronidated Compound Transport, encoded by ABCC1.
- 5-hydroxy-L-tryptophan [cytosol] + ATP [cytosol] + H2O [cytosol] → 5-hydroxy-L-tryptophan [extracellular] + ADP [cytosol] + H+ [cytosol] + Pi [cytosol]. 5-Hydroxy-L-Tryptophan Secretion via Secretory Vesicle (ATP Driven) (EC 1.13.11.52), encoded by SLC18A2. PMID 12827358, 15383652.
- acetyl-CoA [cytosol] ⇌ acetyl-CoA [endoplasmic reticulum]. Acetyl Coenzyme A Transport, encoded by SLC33A1.
- adrenaline [cytosol] + ATP [cytosol] + H2O [cytosol] → ADP [cytosol] + adrenaline [extracellular] + H+ [cytosol] + Pi [cytosol]. Adrenaline Secretion via Secretory Vesicle (ATP Driven), encoded by SLC18A2. PMID 12827358, 15383652.
- ATP [cytosol] + etiocholan-3alpha-ol-17-one 3-glucuronide [cytosol] + H2O [cytosol] → ADP [cytosol] + etiocholan-3alpha-ol-17-one 3-glucuronide [extracellular] + H+ [cytosol] + Pi [cytosol]. Glucuronidated Compound Transport (EC 2.6.1.44), encoded by ABCC1.
- androsterone-glucuronide [cytosol] + ATP [cytosol] + H2O [cytosol] → ADP [cytosol] + androsterone-glucuronide [extracellular] + H+ [cytosol] + Pi [cytosol]. Glucuronidated Compound Transport (EC 3.2.1.1), encoded by ABCC1.
- ATP [cytosol] + H2O [cytosol] → ADP [cytosol] + H+ [lysosome] + Pi [cytosol]. V-Type ATPase, H+ Transporting, Lysosomal (EC 3.6.3.14), encoded by ((ATP6V0A1 and ATP6V0E1 and ATP6V0B and ATP6V0D1 and ATP6V0C) or (TCIRG1 and ATP6V0E1 and ATP6V0B and ATP6V0D1 and ATP6V0C) or (ATP6V0E1 and ATP6V0B and ATP6V0D1 and ATP6V0A2 and ATP6V0C)) and ((ATP6V1H and ATP6V1D and ATP6V1A and ATP6V1F and ATP6V1G1 and ATP6V1C2 and ATP6V1B2 and ATP6V1E2) or (ATP6V1H and ATP6V1D and ATP6V1A and ATP6V1F and ATP6V1E1 and ATP6V1G1 and ATP6V1B2 and ATP6V1C1) or (ATP6V1H and ATP6V1D and ATP6V1A and ATP6V1F and ATP6V1E1 and ATP6V1G1 and ATP6V1C2 and ATP6V1B2) or (ATP6V1H and ATP6V1D and ATP6V1A and ATP6V1F and ATP6V1G1 and ATP6V1B2 and ATP6V1C1 and ATP6V1E2)). PMID 10224039, 12628346.
- ATP [cytosol] + bilirubin-bisglucuronoside [cytosol] + H2O [cytosol] → ADP [cytosol] + bilirubin-bisglucuronoside [extracellular] + H+ [cytosol] + Pi [cytosol]. Bilirubin Beta-Diglucuronide Transport Mdr, encoded by ABCC2 or ABCC1 or ABCC3.
- bilirubin-bisglucuronoside [cytosol] ⇌ bilirubin-bisglucuronoside [endoplasmic reticulum]. Glucuronidated Compound Transport, no gene assigned.
- ATP [endoplasmic reticulum] + bilirubin-bisglucuronoside [endoplasmic reticulum] + H2O [endoplasmic reticulum] → ADP [endoplasmic reticulum] + bilirubin-bisglucuronoside [extracellular] + Pi [endoplasmic reticulum]. HMR_1895, encoded by ABCC2 or ABCC1. PMID 16983557, 16847695.
- ATP [endoplasmic reticulum] + bilirubin-bisglucuronoside [endoplasmic reticulum] + H2O [endoplasmic reticulum] → ADP [endoplasmic reticulum] + bilirubin-bisglucuronoside [extracellular] + H+ [endoplasmic reticulum] + Pi [endoplasmic reticulum]. ATP-Binding Cassette (ABC) Tcdb:3.A.1.208.9 (EC 1.14.13.70), encoded by ABCC3. PMID 16847695, 16983557.
- ATP [cytosol] + bilirubin-monoglucuronoside [cytosol] + H2O [cytosol] → ADP [cytosol] + bilirubin-monoglucuronoside [extracellular] + H+ [cytosol] + Pi [cytosol]. Bilirubin Monoglucuronide Transport Mdr, encoded by ABCC1.
- bilirubin-monoglucuronoside [cytosol] ⇌ bilirubin-monoglucuronoside [endoplasmic reticulum]. Glucuronidated Compound Transport, no gene assigned.
- ATP [endoplasmic reticulum] + bilirubin-monoglucuronoside [endoplasmic reticulum] + H2O [endoplasmic reticulum] → ADP [endoplasmic reticulum] + bilirubin-monoglucuronoside [extracellular] + Pi [endoplasmic reticulum]. HMR 1897, encoded by ABCC2 or ABCC1. PMID 16983557, 16847695.
- ATP [cytosol] + biotin [extracellular] + H2O [cytosol] + Na+ [extracellular] → ADP [cytosol] + biotin [cytosol] + H+ [cytosol] + Na+ [cytosol] + Pi [cytosol]. Biotin Transport via Sodium Symport, encoded by SLC5A6. PMID 10329687, 10334869, 12646417, 15561972, 9516450.
- ATP [cytosol] + cholate [cytosol] + H2O [cytosol] → ADP [cytosol] + cholate [extracellular] + H+ [cytosol] + Pi [cytosol]. ABC Bile Acid Transporter (EC 2.7.7.15), encoded by ABCC3. PMID 9738950, 9806540, 9813153.
- glycochenodeoxycholate [extracellular] ⇌ glycochenodeoxycholate [cytosol]. Bile Acid Intracellular Transport (EC 1.14.19.1), no gene assigned.
- 16-glucuronide-estriol [cytosol] + ATP [cytosol] + H2O [cytosol] → 16-glucuronide-estriol [extracellular] + ADP [cytosol] + H+ [cytosol] + Pi [cytosol]. Glucuronidated Compound Transport (EC 2.7.7.14), encoded by ABCC1.
- ATP [cytosol] + estrone-glucuronide [cytosol] + H2O [cytosol] → ADP [cytosol] + estrone-glucuronide [extracellular] + H+ [cytosol] + Pi [cytosol]. ABC Transporter, encoded by ABCC3. PMID 11850532, 9738950, 9813153.
- farnesyl-PP [peroxisome] ⇌ farnesyl-PP [endoplasmic reticulum]. Lipid, Flip-Flop Intracellular Transport (EC 6.3.2.17), no gene assigned. PMID 12121718, 12840657, 14713247.
- ATP [cytosol] + H2O [cytosol] + histamine [cytosol] → ADP [cytosol] + H+ [cytosol] + histamine [extracellular] + Pi [cytosol]. Histamine Secretion via Secretory Vesicle (ATP Driven) (EC 2.7.1.1), encoded by SLC18A2. PMID 12827358, 15383652.
- ATP [cytosol] + H2O [cytosol] + lipoic acid [extracellular] + Na+ [extracellular] → ADP [cytosol] + H+ [cytosol] + lipoic acid [cytosol] + Na+ [cytosol] + Pi [cytosol]. Transport of Lipoate  via Sodium Symport, encoded by SLC5A6. PMID 10329687, 10334869, 12646417, 15561972, 9516450.
- ATP [cytosol] + H2O [cytosol] + K+ [extracellular] + Na+ [cytosol] → ADP [cytosol] + H+ [cytosol] + K+ [cytosol] + Na+ [extracellular] + Pi [cytosol]. Na+/K+ Exchanging ATPase (EC 3.6.3.9), encoded by (ATP1B1 and ATP1A1) or (ATP1B3 and ATP1A1). PMID 10456317, 8833915, 9159180.
- Na+ [cytosol] + NH4+ [extracellular] ⇌ Na+ [extracellular] + NH4+ [cytosol]. Sodium/Ammonium Proton Antiporter, encoded by SLC9A1. PMID 10444453, 12845533, 2536298, 2581505, 7631746, 8199403, 8595899.
- ATP [cytosol] + H2O [cytosol] + noradrenaline [cytosol] → ADP [cytosol] + H+ [cytosol] + noradrenaline [extracellular] + Pi [cytosol]. Secretion of Noradrenaline  via Secretory Vesicle (ATP Driven) (EC 2.7.7.18), encoded by SLC18A2. PMID 12827358, 15383652.
- ATP [cytosol] + H2O [cytosol] + PC-LD pool [mitochondria] → ADP [cytosol] + H+ [cytosol] + PC-LD pool [cytosol] + Pi [cytosol]. Phosphatidylcholine Flippase (EC 3.6.3.1), encoded by ATP10A. PMID 10856717, 11353404.
- ATP [cytosol] + H2O [cytosol] + PC-LD pool [cytosol] → ADP [cytosol] + PC-LD pool [extracellular] + Pi [cytosol]. HMR_0476, encoded by ABCA1. PMID 16858612.
- PC-LD pool [cytosol] ⇌ PC-LD pool [Golgi apparatus]. HMR_0734, no gene assigned.
- ATP [cytosol] + H2O [cytosol] + PC-LD pool [cytosol] → ADP [cytosol] + H+ [cytosol] + PC-LD pool [extracellular] + Pi [cytosol]. Phosphatidylcholine Transporter, encoded by ABCA1. PMID 11826283, 7912658.
- ATP [cytosol] + H2O [cytosol] + PE-LD pool [extracellular] → ADP [cytosol] + H+ [cytosol] + PE-LD pool [cytosol] + Pi [cytosol]. Phosphatidylethanolamine Flippase (EC 3.6.3.1), encoded by ATP10A. PMID 10198212, 10856717, 11353404.
- ATP [cytosol] + H2O [cytosol] + PE-LD pool [cytosol] → ADP [cytosol] + H+ [cytosol] + PE-LD pool [mitochondria] + Pi [cytosol]. Phosphatidylethanolamine Flippase (EC 3.6.3.1), encoded by ATP10A. PMID 10198212, 10856717, 11353404.
- Pi [endoplasmic reticulum] ⇌ Pi [cytosol]. Phosphate Transport, Endoplasmic Reticulum, encoded by SLC37A4. PMID 11879177.
- ATP [cytosol] + H2O [cytosol] + Na+ [extracellular] + pantothenate [extracellular] → ADP [cytosol] + H+ [cytosol] + Na+ [cytosol] + pantothenate [cytosol] + Pi [cytosol]. Pantothenate Sodium Symporter Ii, encoded by SLC5A6. PMID 10329687, 10334869, 12646417, 15561972, 9516450.
- 2(S)-pristanal [peroxisome] ⇌ 2(S)-pristanal [cytosol]. Transport of Pristanal, Peroxisomal, no gene assigned.
- Protein-Linked Serine Or Threonine Residue (O-Glycosylation Site) [Golgi apparatus] ⇌ Protein-Linked Serine Or Threonine Residue (O-Glycosylation Site) [lysosome]. Ser/Thr Transport (from Golgi to Lysosome), no gene assigned. PMID 10811962, 11161786.
- taurochenodeoxycholate [extracellular] ⇌ taurochenodeoxycholate [cytosol]. Bile Acid Intracellular Transport (EC 4.2.1.17), no gene assigned.
- 2 H2O [mitochondria] + thiamin-PP [cytosol] → 2 H2O [cytosol] + thiamin-PP [mitochondria]. Thiamine Diphosphate Transport in via Anion Antiport, Mitochondria, no gene assigned. PMID 12014993.
- 3 H2O [extracellular] + thiamin-PPP [cytosol] → 3 H2O [cytosol] + thiamin-PPP [extracellular]. Thiamine Triphosphate Transport in via Anion Antiport, encoded by SLC19A1. PMID 10542220, 14770311.
- ATP [cytosol] + H2O [cytosol] + testosterone glucuronide [cytosol] → ADP [cytosol] + H+ [cytosol] + Pi [cytosol] + testosterone glucuronide [extracellular]. Glucuronidated Compound Transport (EC 1.8.1.9), encoded by ABCC1.
- cholest-5-ene-3beta,7alpha,24(S)-triol [cytosol] ⇌ cholest-5-ene-3beta,7alpha,24(S)-triol [extracellular]. 24 Trihydroxy Cholesterol Transport (EC 6.2.1.7), no gene assigned.
- ATP [cytosol] + glutathionyl-leukotriene C4 [cytosol] + H2O [cytosol] → ADP [cytosol] + glutathionyl-leukotriene C4 [extracellular] + H+ [cytosol] + Pi [cytosol]. ATP-Binding Cassette (ABC) Tcdb:3.A.1.208.15 (EC 2.3.1.86), encoded by ABCC5. PMID 16858612.
- ATP [cytosol] + H2O [cytosol] + S-glutathionyl-2-4-dinitrobenzene [cytosol] → ADP [cytosol] + H+ [cytosol] + Pi [cytosol] + S-glutathionyl-2-4-dinitrobenzene [extracellular]. ATP-Binding Cassette (ABC) Tcdb:3.A.1.208.15 (EC 2.3.1.86), encoded by ABCC5. PMID 16858612.
- ATP [cytosol] + H2O [cytosol] + S-glutathionyl-ethacrynic acid [cytosol] → ADP [cytosol] + H+ [cytosol] + Pi [cytosol] + S-glutathionyl-ethacrynic acid [extracellular]. ATP-Binding Cassette (ABC) Tcdb:3.A.1.208.15 (EC 2.3.1.86), encoded by ABCC5. PMID 16858612.
- ATP [cytosol] + H2O [cytosol] + propanoyl-CoA [cytosol] → ADP [cytosol] + H+ [cytosol] + Pi [cytosol] + propanoyl-CoA [peroxisome]. ATP-Binding Cassette (ABC) Tcdb:3.A.1.203.3, encoded by ABCD1. PMID 18619829.
- ATP [cytosol] + choloyl-CoA [cytosol] + H2O [cytosol] → ADP [cytosol] + choloyl-CoA [peroxisome] + H+ [cytosol] + Pi [cytosol]. ATP-Binding Cassette (ABC) Tcdb:3.A.1.203.3, encoded by ABCD1. PMID 18619829.
- 3alpha,7alpha,12alpha-trihydroxy-5beta-cholestanate [cytosol] + ATP [cytosol] + H2O [cytosol] → 3alpha,7alpha,12alpha-trihydroxy-5beta-cholestanate [peroxisome] + ADP [cytosol] + H+ [cytosol] + Pi [cytosol]. ATP-Binding Cassette (ABC) Tcdb:3.A.1.203.1, encoded by ABCD3. PMID 17173541.
- 3alpha,7alpha-dihydroxy-5beta-cholestanate [cytosol] + ATP [cytosol] + H2O [cytosol] → 3alpha,7alpha-dihydroxy-5beta-cholestanate [peroxisome] + ADP [cytosol] + H+ [cytosol] + Pi [cytosol]. ATP-Binding Cassette (ABC) Tcdb:3.A.1.203.1, encoded by ABCD3. PMID 17173541.
- 1.5 Na+ [extracellular] + Pi [extracellular] ⇌ 1.5 Na+ [cytosol] + Pi [cytosol]. Phosphate Transport In/Out via Na+ Symporter, encoded by SLC20A1 or SLC20A2. PMID 12759754.
- O-acetylcarnitine [peroxisome] ⇌ O-acetylcarnitine [cytosol]. Transport of Acetylcarnitine from Peroxisomes to Cytosol, encoded by SLC25A20.
- O-acetylcarnitine [cytosol] ⇌ O-acetylcarnitine [mitochondria]. O-Acetylcarnintine Transport into Mitochondria via Diffusion (EC 3.1.3.2), encoded by SLC25A20. PMID 14598172, 977593.
- Na+ [cytosol] + O-acetylcarnitine [cytosol] ⇌ Na+ [extracellular] + O-acetylcarnitine [extracellular]. Transport of O-Acetylcarnitine, encoded by SLC22A5.
- 4,8-dimethylnonanoylcarnitine [peroxisome] ⇌ 4,8-dimethylnonanoylcarnitine [cytosol]. Transport of Dimethylnonanoylcarnitine from Peroxisomes to Cytosol, encoded by SLC25A20.
- ATP [cytosol] + H2O [cytosol] + Pristanoyl Coenzyme A [cytosol] → ADP [cytosol] + H+ [cytosol] + Pi [cytosol] + Pristanoyl Coenzyme A [peroxisome]. Transport of Pristanoylcoa from Cytosol to Peroxisomes., encoded by ABCD3. PMID 11356164.
- ATP [cytosol] + H2O [cytosol] + phytanoyl-CoA [cytosol] → ADP [cytosol] + H+ [cytosol] + phytanoyl-CoA [peroxisome] + Pi [cytosol]. Transport of Phytanoylcoa from Cytosol to Peroxisomes., encoded by ABCD3. PMID 11356164.
- ATP [cytosol] + H2O [cytosol] + stearoyl-CoA [cytosol] → ADP [cytosol] + H+ [cytosol] + Pi [cytosol] + stearoyl-CoA [peroxisome]. Transport of Stearoyl Coenzyme A from Cytosol to Peroxisomes, encoded by ABCD1.
- (6Z,9Z,12Z,15Z)-octadecatetraenoyl-CoA [cytosol] + ATP [cytosol] + H2O [cytosol] → ADP [cytosol] + H+ [cytosol] + Pi [cytosol] + (6Z,9Z,12Z,15Z)-octadecatetraenoyl-CoA [peroxisome]. Transport of Stearidonylcoa into Peroxisomes., encoded by ABCD1.
- ascorbate [extracellular] + ATP [cytosol] + H2O [cytosol] + 2 Na+ [extracellular] → ADP [cytosol] + ascorbate [cytosol] + H+ [cytosol] + 2 Na+ [cytosol] + Pi [cytosol]. Transport of L-Ascorbate by Svct1 Or Svct2 Transporter, encoded by SLC23A2. PMID 18094143, 11396616, 17222174.
- beta-alanine [extracellular] + H+ [extracellular] → beta-alanine [cytosol] + H+ [cytosol]. Transport of Beta Alanine by Pat1 in Renal And Intestinal Cells, encoded by SLC36A1. PMID 17123464, 18400692, 15345686, 18195088.
- H+ [lysosome] + histidine [lysosome] → H+ [cytosol] + histidine [cytosol]. Transport of L-Histidine by Hpt3 Or Hpt4 Peptide Transporters, encoded by SLC15A4. PMID 16289537, 12905028, 17681807.
- H+ [extracellular] + taurine [extracellular] → H+ [cytosol] + taurine [cytosol]. Transport of Taurine by Pat1, encoded by SLC36A1. PMID 19074966, 18195088, 18400692, 15345686, 17123464.
- alpha-tocopherol [cytosol] + ATP [cytosol] + H2O [cytosol] → ADP [cytosol] + alpha-tocopherol [extracellular] + H+ [cytosol] + Pi [cytosol]. Efflux of Alpha-Tocopherol into the Lyphatics in Chylomicrons, encoded by ABCA1. PMID 15213020, 17320165.
- ATP [cytosol] + biotin [extracellular] + H2O [cytosol] + 2 Na+ [extracellular] → ADP [cytosol] + biotin [cytosol] + H+ [cytosol] + 2 Na+ [cytosol] + Pi [cytosol]. Biotin Transport via Sodium Symport, encoded by SLC5A6.
- H2O + FMN → Pi + riboflavin in the extracellular. Acid Phosphatase (FMN), Extracellular, encoded by ACP1.
- riboflavin [cytosol] ⇌ riboflavin [extracellular]. HMR_6505, no gene assigned.
- ATP [cytosol] + H2O [cytosol] + 2 Na+ [extracellular] + pantothenate [extracellular] → ADP [cytosol] + H+ [cytosol] + 2 Na+ [cytosol] + pantothenate [cytosol] + Pi [cytosol]. Pantothenate Sodium Symporter Ii, encoded by SLC5A6.
- ATP [cytosol] + CoA [cytosol] + R Total 2 Position [extracellular] → AMP [cytosol] + PPi [cytosol] + R Total 2 Coenzyme A [cytosol]. Uptake of Rtotal2, encoded by SLC27A4. PMID 10518211, 20086080, 12856180.
- ATP [cytosol] + CoA [cytosol] + R Total 3 Position [extracellular] → AMP [cytosol] + PPi [cytosol] + R Total 3 Coenzyme A [cytosol]. Uptake of Rtotal3, encoded by SLC27A4. PMID 10518211, 20086080, 12856180.
- ATP [cytosol] + CoA [cytosol] + R Total [extracellular] → AMP [cytosol] + PPi [cytosol] + R Total Coenzyme A [cytosol]. Uptake of Rtotal, encoded by SLC27A4. PMID 10518211, 20086080, 12856180.
- ubiquinone [cytosol] ⇌ ubiquinone [mitochondria]. Transport of Ubiquinone into Mitochondria, no gene assigned.
- carnosine [extracellular] ⇌ carnosine [cytosol]. Transport of Carnosine, no gene assigned.
- ATP [cytosol] + H2O [cytosol] + PG-CL pool [cytosol] → ADP [cytosol] + H+ [cytosol] + Pi [cytosol] + PG-CL pool [extracellular]. Phosphatidylglycerol Transport by ABCa3, encoded by ABCA3.
- ATP [cytosol] + H2O [cytosol] + heme [cytosol] → ADP [cytosol] + H+ [cytosol] + heme [extracellular] + Pi [cytosol]. Heme Transport by ABCg2, encoded by ABCG2.
- ATP [cytosol] + cAMP [cytosol] + H2O [cytosol] → ADP [cytosol] + cAMP [extracellular] + H+ [cytosol] + Pi [cytosol]. CAMP Transport (ATP-Dependent), encoded by ABCC5 or ABCC4. PMID 11447229, 12637526, 12835412, 14507663, 15631998.
- ATP [cytosol] + cGMP [cytosol] + H2O [cytosol] → ADP [cytosol] + cGMP [extracellular] + H+ [cytosol] + Pi [cytosol]. CGMP Transport (ATP-Dependent), encoded by ABCC5 or ABCC4. PMID 11447229, 12637526, 12835412, 14507663, 15631998.
- ATP [cytosol] + H2O [cytosol] + riboflavin [cytosol] → ADP [cytosol] + H+ [cytosol] + Pi [cytosol] + riboflavin [extracellular]. Secretion of Riboflavin, encoded by SLC52A2. PMID 21854757, 20463145.
- Na+ [cytosol] + O-propanoylcarnitine [cytosol] → Na+ [extracellular] + O-propanoylcarnitine [extracellular]. Transport of O-Propanoylcarnitine, encoded by SLC22A5.
- (6Z,9Z)-octadecadienoylcarnitine [cytosol] + Na+ [cytosol] → Na+ [extracellular] + (6Z,9Z)-octadecadienoylcarnitine [extracellular]. Transport of 6Z,9Z-Octadecadienoylcarnitine, encoded by SLC22A5.
- Na+ [cytosol] + octadecenoylcarnitine(5) [cytosol] → Na+ [extracellular] + octadecenoylcarnitine(5) [extracellular]. Transport of L-Oleoylcarnitine, encoded by SLC22A5.
- Na+ [cytosol] + stearoylcarnitine [cytosol] → Na+ [extracellular] + stearoylcarnitine [extracellular]. Transport of O-Octadecanoyl-R-Carnitine, encoded by SLC22A5.
- L-palmitoylcarnitine [cytosol] + Na+ [cytosol] → Na+ [extracellular] + L-palmitoylcarnitine [extracellular]. Transport of L-Palmitoylcarnitine, encoded by SLC22A5.
- Na+ [cytosol] + palmitoleoyl-carnitine [cytosol] → Na+ [extracellular] + palmitoleoyl-carnitine [extracellular]. Transport of Palmitoleoyl-Carnitine, encoded by SLC22A5.
- hippurate [cytosol] ⇌ hippurate [extracellular]. Transport of Hippurate (Benzoylglycine), Extracellular, no gene assigned.
- 5(S)-HPETE [cytosol] ⇌ 5(S)-HPETE [extracellular]. Transport of 5(S)-HPETE, Diffusion (EC 3.1.1.4), no gene assigned.
- Na+ [cytosol] + N-acetylmethionine [cytosol] ⇌ Na+ [extracellular] + N-acetylmethionine [extracellular]. Transport of N-Acetylmethionine, Extracellular (EC 3.1.4.2), encoded by SLC13A3. PMID 15337171, 21554324.
- 3alpha,12alpha-dihydroxy-5beta-cholanate [cytosol] + ATP [cytosol] + H2O [cytosol] → ADP [cytosol] + H+ [cytosol] + Pi [cytosol] + 3alpha,12alpha-dihydroxy-5beta-cholanate [extracellular]. Transport of Deoxycholate, encoded by ABCC3.
- 13(S)-HPODE [cytosol] ⇌ 13(S)-HPODE [extracellular]. Transport of 13(S)-HPODE, Diffusion, no gene assigned.
- ATP [cytosol] + H2O [cytosol] + taurodeoxycholate [cytosol] → ADP [cytosol] + H+ [cytosol] + Pi [cytosol] + taurodeoxycholate [extracellular]. Transport of Taurodeoxycholate, encoded by ABCC3.
- ATP [cytosol] + H2O [cytosol] + 5beta-cholestane-3alpha,7alpha,12alpha,24s,25-pentol [cytosol] → ADP [cytosol] + H+ [cytosol] + Pi [cytosol] + 5beta-cholestane-3alpha,7alpha,12alpha,24s,25-pentol [extracellular]. Transport of 5Beta-Cholestane-3Alpha, 7Alpha, 12Alpha, 24S, 25-Pentol, Active Transport, encoded by ABCC3.
- homogentisate [cytosol] ⇌ homogentisate [extracellular]. Transport of Homogentisate, no gene assigned.
- L-hydroxylysine [cytosol] ⇌ L-hydroxylysine [extracellular]. Transport of Erythro-5-Hydroxy-L-Lysinium, Diffusion, no gene assigned.
- urocanate [cytosol] ⇌ urocanate [extracellular]. Transport of Urocanate, no gene assigned.
- ATP [cytosol] + H2O [cytosol] + sulfochenodeoxycholate [cytosol] → ADP [cytosol] + H+ [cytosol] + Pi [cytosol] + sulfochenodeoxycholate [extracellular]. Transport of Bile Acid, Sulfochenodeoxycholate, Active Transport, encoded by ABCC2 or ABCC3 or ABCG2 or ABCC4. PMID 19498215.
- 26-hydroxycholesterol [mitochondria] ⇌ 26-hydroxycholesterol [cytosol]. Transport of 26-Hydroxycholesterol, Intracellular, no gene assigned.
- trehalose [extracellular] ⇌ trehalose [cytosol]. Transport of Trehalose, Reversible, no gene assigned. PMID 12065209.
- 1-Gamma-Linolenoyl-Cholesterol, Cholesterol-Ester (18:3, Delta 6, 9, 12) [extracellular] ⇌ 1-Gamma-Linolenoyl-Cholesterol, Cholesterol-Ester (18:3, Delta 6, 9, 12) [cytosol]. Transport of 1-Gamma-Linolenoyl-Cholesterol, Cholesterol-Ester (18:3, Delta 6, 9, 12), no gene assigned.
- 1-Gamma-Linolenoyl-Cholesterol, Cholesterol-Ester (18:3, Delta 6, 9, 12) [cytosol] ⇌ 1-Gamma-Linolenoyl-Cholesterol, Cholesterol-Ester (18:3, Delta 6, 9, 12) [lysosome]. Intracellular Transport of 1-Gamma-Linolenoyl-Cholesterol, Cholesterol-Ester (18:3, Delta 6, 9, 12), no gene assigned.
- 1-Linoleoyl-Cholesterol, Cholesterol-Ester (18:2, Delta 9, 12) [extracellular] ⇌ 1-Linoleoyl-Cholesterol, Cholesterol-Ester (18:2, Delta 9, 12) [cytosol]. Transport of 1-Gamma-Linolenoyl-Cholesterol, Cholesterol-Ester (18:2, Delta 9, 12), no gene assigned.
- 1-Linoleoyl-Cholesterol, Cholesterol-Ester (18:2, Delta 9, 12) [cytosol] ⇌ 1-Linoleoyl-Cholesterol, Cholesterol-Ester (18:2, Delta 9, 12) [lysosome]. Intracellular Transport of 1-Linoleoyl-Cholesterol, Cholesterol-Ester (18:2, Delta 9, 12), no gene assigned.
- 1-Vaccenoyl-Cholesterol, Cholesterol-Ester (18:1, Delta 11) [extracellular] ⇌ 1-Vaccenoyl-Cholesterol, Cholesterol-Ester (18:1, Delta 11) [cytosol]. Transport of 1-Vaccenoyl-Cholesterol, Cholesterol-Ester (18:1, Delta 11), no gene assigned.
- 1-Vaccenoyl-Cholesterol, Cholesterol-Ester (18:1, Delta 11) [cytosol] ⇌ 1-Vaccenoyl-Cholesterol, Cholesterol-Ester (18:1, Delta 11) [lysosome]. Intracellular Transport of 1-Vaccenoyl-Cholesterol, Cholesterol-Ester (18:1, Delta 11), no gene assigned.
- 1-Timnodnoyl-Cholesterol, Cholesterol-Ester (20:5, Delta 5,8,11,14,17) [extracellular] ⇌ 1-Timnodnoyl-Cholesterol, Cholesterol-Ester (20:5, Delta 5,8,11,14,17) [cytosol]. Transport of 1-Timnodnoyl-Cholesterol, Cholesterol-Ester (20:5, Delta 5, 8, 11, 14, 17), no gene assigned.
- 1-Timnodnoyl-Cholesterol, Cholesterol-Ester (20:5, Delta 5,8,11,14,17) [cytosol] ⇌ 1-Timnodnoyl-Cholesterol, Cholesterol-Ester (20:5, Delta 5,8,11,14,17) [lysosome]. Intracellular Transport of 1-Timnodnoyl-Cholesterol, Cholesterol-Ester (20:5, Delta 5, 8, 11, 14, 17), no gene assigned.
- Cholesteryl Arachidonate, Cholesterol-Ester (20:4, Delta 5,8,11,14) [extracellular] ⇌ Cholesteryl Arachidonate, Cholesterol-Ester (20:4, Delta 5,8,11,14) [cytosol]. Transport of Cholesteryl Arachidonate, Cholesterol-Ester (20:4, Delta 5, 8, 11, 14), no gene assigned.
- Cholesteryl Arachidonate, Cholesterol-Ester (20:4, Delta 5,8,11,14) [cytosol] ⇌ Cholesteryl Arachidonate, Cholesterol-Ester (20:4, Delta 5,8,11,14) [lysosome]. Intracellular Transport of Cholesteryl Arachidonate, Cholesterol-Ester (20:4, Delta 5, 8, 11, 14), no gene assigned.
- Cholesteryl Docosahexanoate, Cholesterol-Ester (22:6, Delta 4,7,10,13,16,19) [extracellular] ⇌ Cholesteryl Docosahexanoate, Cholesterol-Ester (22:6, Delta 4,7,10,13,16,19) [cytosol]. Transport of Cholesteryl Docosahexanoate, Cholesterol-Ester (22:6, Delta 4, 7, 10, 13, 16, 19), no gene assigned.
- Cholesteryl Docosahexanoate, Cholesterol-Ester (22:6, Delta 4,7,10,13,16,19) [cytosol] ⇌ Cholesteryl Docosahexanoate, Cholesterol-Ester (22:6, Delta 4,7,10,13,16,19) [lysosome]. Intracellular Transport of Cholesteryl Docosahexanoate, Cholesterol-Ester (22:6, Delta 4, 7, 10, 13, 16, 19), no gene assigned.
- 3alpha,7alpha-dihydroxy-5beta-cholestanate [cytosol] + ATP [cytosol] + H2O [cytosol] → ADP [cytosol] + H+ [cytosol] + Pi [cytosol] + 3alpha,7alpha-dihydroxy-5beta-cholestanate [extracellular]. Transport of 3Alpha, 7Alpha-Dihydroxy-5Beta-Cholestanate, Active Transport, encoded by ABCC3. PMID 19498215.
- 3alpha,7alpha,12alpha-trihydroxy-5beta-cholestanate [cytosol] + ATP [cytosol] + H2O [cytosol] → ADP [cytosol] + H+ [cytosol] + Pi [cytosol] + 3alpha,7alpha,12alpha-trihydroxy-5beta-cholestanate [extracellular]. Transport of 3Alpha, 7Alpha, 12Alpha-Trihydroxy-5Beta-Cholestanoate, Active Transport, encoded by ABCC3. PMID 19498215.
- 3alpha,7alpha,12alpha-trihydroxy-5beta-cholestanate [cytosol] + Na+ [cytosol] ⇌ Na+ [extracellular] + 3alpha,7alpha,12alpha-trihydroxy-5beta-cholestanate [extracellular]. Transport of 3Alpha, 7Alpha, 12Alpha-Trihydroxy-5Beta-Cholestanoate, Sodium Symport, encoded by SLC10A1. PMID 19498215.
- 5beta-cholestane-3alpha,7alpha,26-triol [cytosol] + ATP [cytosol] + H2O [cytosol] → ADP [cytosol] + H+ [cytosol] + Pi [cytosol] + 5beta-cholestane-3alpha,7alpha,26-triol [extracellular]. Transport of 5Beta-Cholestane-3Alpha, 7Alpha, 26-Triol, Active Transport, encoded by ABCC3. PMID 19498215.
- 7alpha-hydroxycholest-4-en-3-one [cytosol] + ATP [cytosol] + H2O [cytosol] → ADP [cytosol] + H+ [cytosol] + Pi [cytosol] + 7alpha-hydroxycholest-4-en-3-one [extracellular]. Transport of 7Alpha-Hydroxycholest-4-En-3-One, Active Transport, encoded by ABCC3. PMID 19498215.
- 7alpha,12alpha-dihydroxycholest-4-en-3-one [cytosol] + ATP [cytosol] + H2O [cytosol] → ADP [cytosol] + H+ [cytosol] + Pi [cytosol] + 7alpha,12alpha-dihydroxycholest-4-en-3-one [extracellular]. Transport of 7Alpha, 12Alpha-Dihydroxycholest-4-En-3-One, Active Transport, encoded by ABCC3. PMID 19498215.
- ATP [cytosol] + H2O [cytosol] + 7-Ketolithocholate [cytosol] → ADP [cytosol] + H+ [cytosol] + Pi [cytosol] + 7-Ketolithocholate [extracellular]. Transport of 7-Ketolithocholate, Active Transport, encoded by ABCC3. PMID 19498215.
- H+ [extracellular] + phenylpyruvate [extracellular] ⇌ H+ [cytosol] + phenylpyruvate [cytosol]. Transport of Phenylpyruvate via Proton Symport, encoded by SLC16A7 or SLC16A3 or SLC16A1. PMID 4418160.
- H+ [mitochondria] + phenylpyruvate [mitochondria] ⇌ H+ [cytosol] + phenylpyruvate [cytosol]. Transport of Phenylpyruvate via Proton Symport, Mitochondrial, encoded by MPC1 and MPC2. PMID 22883228, 25748677.
- 1-alkyl-2-lysoglycerol-3-phosphocholine [cytosol] + ATP [cytosol] + H2O [cytosol] → 1-alkyl-2-lysoglycerol-3-phosphocholine [extracellular] + ADP [cytosol] + H+ [cytosol] + Pi [cytosol]. 1-Alkyl 2-Acylglycerol 3-Phosphocholine Transport (EC 3.6.3.44, 3.6.3.1), encoded by ATP8B1 or ABCA1 or ATP10A. PMID 9070263, 11355874, 25947375.
- ATP [cytosol] + H2O [cytosol] + 15(S)-HETrE [extracellular] → 15(S)-HETrE [cytosol] + ADP [cytosol] + H+ [cytosol] + Pi [cytosol]. Transport of 15-Hydroxy- (8Z, 11Z, 13E)-Eicosatrienoate, Active, encoded by SLC27A1 or SLC27A4. PMID 16868315, 17901542, 17495600.
- 2-acetyl-1-alkyl-sn-glycero-3-phosphocholine [cytosol] + ATP [cytosol] + H2O [cytosol] → 2-acetyl-1-alkyl-sn-glycero-3-phosphocholine [extracellular] + ADP [cytosol] + H+ [cytosol] + Pi [cytosol]. Transport of 1-Alkyl 2-Acteylglycerol 3-Phosphocholine (EC 3.6.3.44, 3.6.3.1), encoded by ATP8B1 or ABCA1 or ATP10A. PMID 9070263, 11355874, 25947375.
- ATP [cytosol] + digalactosylceramidesulfate [cytosol] + H2O [cytosol] → ADP [cytosol] + digalactosylceramidesulfate [extracellular] + H+ [cytosol] + Pi [cytosol]. Extracellular Transport of Digalactosylceramidesulfate, Active Transport (EC 3.6.3.44), encoded by ABCB1 or ABCC1.
- ATP [cytosol] + H2O [cytosol] + SM pool [cytosol] → ADP [cytosol] + H+ [cytosol] + Pi [cytosol] + SM pool [extracellular]. Extracellular Transport of Sphingomyeline, Active Transport (EC 3.6.3.44), encoded by ABCB1 or ABCC1.
- 4-androstene-3,17-dione [cytosol] + ATP [cytosol] + H2O [cytosol] → ADP [cytosol] + H+ [cytosol] + Pi [cytosol] + 4-androstene-3,17-dione [extracellular]. Transport of Androst-4-Ene-3, 17-Dione, Extracellular, encoded by ABCB1. PMID 15290871.
- ATP [cytosol] + etiocholanolone [cytosol] + H2O [cytosol] → ADP [cytosol] + etiocholanolone [extracellular] + H+ [cytosol] + Pi [cytosol]. Transport of 3Alpha-Hydroxy-5Beta-Androstan-17-One, Extracellular, encoded by ABCB1. PMID 15290871.
- 5alpha-androstane-3alpha,17beta-diol [cytosol] + ATP [cytosol] + H2O [cytosol] → ADP [cytosol] + H+ [cytosol] + Pi [cytosol] + 5alpha-androstane-3alpha,17beta-diol [extracellular]. Transport of 5Alpha-Androstane-3Alpha, 17Beta-Diol, Extracellular, encoded by ABCB1. PMID 15290871.
- 2-hydroxyestradiol-17beta [cytosol] + ATP [cytosol] + H2O [cytosol] → ADP [cytosol] + H+ [cytosol] + Pi [cytosol] + 2-hydroxyestradiol-17beta [extracellular]. Transport of 2-Hydroxyestradiol-17Beta, Extracellular, encoded by ABCB1. PMID 15290871.
- 2-methoxyestrone [cytosol] + ATP [cytosol] + H2O [cytosol] → ADP [cytosol] + H+ [cytosol] + Pi [cytosol] + 2-methoxyestrone [extracellular]. Transport of 2-Methoxyestrone, Extracellular, encoded by ABCB1. PMID 15290871.
- 2-methoxyestradiol-17beta [cytosol] + ATP [cytosol] + H2O [cytosol] → ADP [cytosol] + H+ [cytosol] + Pi [cytosol] + 2-methoxyestradiol-17beta [extracellular]. Transport of 2-Methoxyestradiol-17Beta, Extracellular, encoded by ABCB1. PMID 15290871.
- 21-hydroxyallopregnanolone [cytosol] + ATP [cytosol] + H2O [cytosol] → ADP [cytosol] + H+ [cytosol] + Pi [cytosol] + 21-hydroxyallopregnanolone [extracellular]. Transport of 21-Hydroxyallopregnanolone, Extracellular, encoded by ABCB1. PMID 15290871.
- 11-deoxycortisol [cytosol] + ATP [cytosol] + H2O [cytosol] → ADP [cytosol] + H+ [cytosol] + Pi [cytosol] + 11-deoxycortisol [extracellular]. Transport of 11-Deoxycortisol, Extracellular, encoded by ABCB1. PMID 15290871.
- 11-deoxycorticosterone [cytosol] + ATP [cytosol] + H2O [cytosol] → ADP [cytosol] + H+ [cytosol] + Pi [cytosol] + 11-deoxycorticosterone [extracellular]. Transport of 11-Deoxycorticosterone, Extracellular, encoded by ABCB1. PMID 15290871.
- ATP [cytosol] + H2O [cytosol] + pregnenolone [cytosol] → ADP [cytosol] + H+ [cytosol] + Pi [cytosol] + pregnenolone [extracellular]. Transport of Pregnenolone, Extracellular, encoded by ABCB1. PMID 15290871.